ecoli_k12_genome (kshitijtandon/fisabio-gapseq-workshop): TCA cycle V (2-oxoglutarate synthase)
Organism: an organism or community that the file does not name
26 reactions and 17 genes.

reaction | equation | compartment | EC | gene rule | PMID
rxn00248_c0: (S)-malate:NAD+ oxidoreductase | NAD + L-Malate <=> H+ + NADH + Oxaloacetate | cytosol | 1.1.1.37 | NP_417703.1 | -
rxn00256_c0: acetyl-CoA:oxaloacetate C-acetyltransferase (thioester-hydrolysing) | H2O + Acetyl-CoA + Oxaloacetate => H+ + CoA + Citrate | cytosol | 2.3.3.3, 2.3.3.16, 2.3.3.1, 4.1.3.7 | NP_414867.1 or NP_415248.1 | -
rxn00973_c0: citrate hydroxymutase | Citrate <=> Isocitrate | cytosol | 4.2.1.3, 4.2.1.4 | NP_415292.2 | -
rxn00198_c0: Isocitrate:NADP+ oxidoreductase (decarboxylating) | NADP + Isocitrate => CO2 + NADPH + 2-Oxoglutarate | cytosol | 1.1.1.42 | NP_415654.1 | -
rxn31312_c0: 2-oxoglutarate synthase | H+ + CO2 + Succinyl-CoA + 2 Reducedferredoxin <=> 2-Oxoglutarate + CoA + 2 Oxidizedferredoxin | cytosol | 1.2.7.3, 1.2.7.9 | - | -
rxn01387_c0: Isocitrate:NADP+ oxidoreductase (decarboxylating) | NADP + Isocitrate <=> H+ + NADPH + Oxalosuccinate | cytosol | 1.1.1.42 | NP_415654.1 | -
rxn00199_c0: oxalosuccinate carboxy-lyase (2-oxoglutarate-forming) | H+ + Oxalosuccinate => CO2 + 2-Oxoglutarate | cytosol | 1.1.1.42 | NP_415654.1 | -
rxn15278_c0: Isocitrate:NADP+ oxidoreductase | NADP + D-threo-Isocitric acid <=> H+ + NADPH + Oxalosuccinate | cytosol | 1.1.1.42 | NP_415654.1 | -
rxn15279_c0: Isocitrate:NADP+ oxidoreductase | NADP + D-erythro-Isocitric acid <=> H+ + NADPH + Oxalosuccinate | cytosol | 1.1.1.42 | NP_415654.1 | -
rxn01388_c0: isocitrate hydro-lyase (cis-aconitate-forming) | Isocitrate <=> H2O + cis-Aconitate | cytosol | 4.2.1.3, 4.2.1.4 | NP_415292.2 | -
rxn00974_c0: citrate hydro-lyase (cis-aconitate-forming) | Citrate <=> H2O + cis-Aconitate | cytosol | 4.2.1.3, 4.2.1.4 | NP_415292.2 | -
rxn15280_c0: isocitrate hydro-lyase (cis-aconitate-forming) | D-threo-Isocitric acid <=> H2O + cis-Aconitate | cytosol | 4.2.1.3, 4.2.1.4 | NP_415292.2 | -
rxn15281_c0: isocitrate hydro-lyase (cis-aconitate-forming) | D-erythro-Isocitric acid <=> H2O + cis-Aconitate | cytosol | 4.2.1.3, 4.2.1.4 | NP_415292.2 | -
rxn15171_c0: citrate hydroxymutase | Citrate <=> D-threo-Isocitric acid | cytosol | 4.2.1.3, 4.2.1.4 | NP_415292.2 | -
rxn15022_c0: Isocitrate:NADP+ oxidoreductase (decarboxylating) | NADP + D-threo-Isocitric acid => CO2 + NADPH + 2-Oxoglutarate | cytosol | 1.1.1.42 | NP_415654.1 | -
rxn15172_c0: citrate hydroxymutase | Citrate <=> D-erythro-Isocitric acid | cytosol | 4.2.1.3, 4.2.1.4 | NP_415292.2 | -
rxn15023_c0: Isocitrate:NADP+ oxidoreductase (decarboxylating) | NADP + D-erythro-Isocitric acid => CO2 + NADPH + 2-Oxoglutarate | cytosol | 1.1.1.42 | NP_415654.1 | -
rxn00799_c0: (S)-malate hydro-lyase (fumarate-forming) | L-Malate <=> H2O + Fumarate | cytosol | 4.2.1.2 | NP_416128.1 or NP_416129.1 or NP_418546.1 or NP_418562.4 | -
rxn08527_c0: fumarate reductase | Fumarate + Menaquinol 8 => Succinate + Menaquinone 8 | cytosol | 1.3.5.1 | (NP_415251.1 or NP_415252.1 or NP_418578.1) and NP_418575.1 and NP_418576.1 | -
rxn00285_c0: Succinate:CoA ligase (ADP-forming) | ATP + CoA + Succinate <=> Phosphate + ADP + Succinyl-CoA | cytosol | 6.2.1.5 | NP_415256.1 and NP_415257.1 | -
rxn09272_c0: fumarate reductase complex (i.e. FRD, involved in anaerobic respiration, repressed in aerobic respiration) | Succinate + Ubiquinone-8 => Fumarate + Ubiquinol-8 | cytosol | 1.3.5.1 | (NP_415251.1 or NP_415252.1 or NP_417069.1 or NP_418578.1) and NP_418575.1 and NP_418576.1 | -
rxn08528_c0: fumarate reductase | Fumarate + 2-Demethylmenaquinol 8 => Succinate + 2-Demethylmenaquinone 8 | cytosol | 1.3.5.1 | (NP_415251.1 or NP_415252.1 or NP_418578.1) and NP_418575.1 and NP_418576.1 | -
rxn09417_c0: Succinic dehydrogenase | Succinate + Ubiquinone-6 => Fumarate + Ubiquinol-6 | cytosol | 1.3.5.1 | (NP_415251.1 or NP_415252.1 or NP_417069.1 or NP_418578.1) and NP_418575.1 and NP_418576.1 | -
rxn13706_c0: succinate dehydrogenase (menaquinol 7:0 proton) | Fumarate [cytosol] + mql7 [extracellular space] <=> Succinate [cytosol] + Menaquinone 7 [extracellular space] | several | 1.3.5.1 | (NP_415251.1 or NP_415252.1 or NP_418578.1) and NP_418575.1 and NP_418576.1 | -
rxn13707_c0: succinate dehydrogenase (methylmenaquinol 7: 0proton) | Fumarate [cytosol] + methymenaquinol 7 [extracellular space] => Succinate [cytosol] + methylmenaquinone 7 [extracellular space] | several | 1.3.5.1 | (NP_415251.1 or NP_415252.1 or NP_418578.1) and NP_418575.1 and NP_418576.1 | -
rxn01731_c0: Itaconate:CoA ligase (ADP-forming) | H+ + ATP + CoA + Itaconate <=> Phosphate + ADP + Itaconyl-CoA | cytosol | 6.2.1.5 | NP_415256.1 and NP_415257.1 | -

Genes: NP_415654.1, NP_417703.1, NP_414867.1, NP_415248.1, NP_415256.1, NP_415257.1, NP_416128.1, NP_416129.1, NP_418546.1, NP_418562.4, NP_415292.2, NP_415251.1, NP_415252.1, NP_418578.1, NP_418575.1, NP_418576.1, NP_417069.1